CHCC5614 (Chrats-Melkonian/mi_cheese): Glycolysis / Gluconeogenesis
Organism: an organism or community that the file does not name
19 reactions and 35 genes.
The model file names no subsystems; reactions are grouped by the subsystem or pathway that their identifiers have in BiGG, VMH, KEGG or MetaCyc, so a group may be only a fragment of its pathway.

1. Alcohol dehydrogenase (ethanol, NADP) (ALCD2y), EC 1.1.1.1, 1.1.1.184, 1.1.1.2
   Ethanol + NADP+ <=> Acetaldehyde + H+ + NADPH  (cytosol)
   Genes: CHCC5614_ID_41_57

2. Enolase (ENO), EC 4.2.1.11
   D-Glycerate 2-phosphate <=> H2O + Phosphoenolpyruvate  (cytosol)
   Genes: CHCC5614_ID_10_76 or CHCC5614_ID_10_77 or CHCC5614_ID_54_4

3. Pyruvate kinase (PYK), EC 2.7.1.40
   ADP + H+ + Phosphoenolpyruvate => ATP + Pyruvate  (cytosol)
   Genes: CHCC5614_ID_5_21

4. L-lactate dehydrogenase (LDH_L), EC 1.1.1.27
   L-Lactate + NAD+ <=> H+ + NADH + Pyruvate  (cytosol)
   Genes: CHCC5614_ID_13_26 or CHCC5614_ID_23_64 or CHCC5614_ID_5_20

5. Pyruvate dehydrogenase (PDH), EC 2.3.1.12
   CoA + NAD+ + Pyruvate => Acetyl-CoA + CO2 + NADH  (cytosol)
   Genes: CHCC5614_ID_26_66 or (CHCC5614_ID_34_15 and CHCC5614_ID_34_16 and CHCC5614_ID_34_17) or (CHCC5614_ID_34_14 and CHCC5614_ID_34_15 and CHCC5614_ID_34_16 and CHCC5614_ID_34_17)

6. Glycine-cleavage complex (GCCc), EC 1.8.1.4
   NAD+ + Dihydrolipolprotein => H+ + NADH + Lipoylprotein  (cytosol)
   Genes: CHCC5614_ID_34_17

7. Phosphoglycerate mutase (PGM), EC 5.4.2.12
   D-Glycerate 2-phosphate <=> 3-Phospho-D-glycerate  (cytosol)
   Genes: CHCC5614_ID_10_8 or CHCC5614_ID_19_35 or CHCC5614_ID_37_12 or CHCC5614_ID_3_1 or CHCC5614_ID_3_30

8. Phosphoglycerate kinase (PGK), EC 2.7.2.3
   3-Phospho-D-glycerate + ATP <=> 3-Phospho-D-glyceroyl phosphate + ADP  (cytosol)
   Genes: CHCC5614_ID_8_33

9. Glyceraldehyde-3-phosphate dehydrogenase (GAPD), EC 1.2.1.59
   Glyceraldehyde 3-phosphate + NAD+ + Phosphate <=> 3-Phospho-D-glyceroyl phosphate + H+ + NADH  (cytosol)
   Genes: CHCC5614_ID_9_6

10. Fructose-bisphosphate aldolase (FBA), EC 4.1.2.13
   D-Fructose 1,6-bisphosphate <=> Dihydroxyacetone phosphate + Glyceraldehyde 3-phosphate  (cytosol)
   Genes: CHCC5614_ID_36_8 or CHCC5614_ID_69_1

11. Triose-phosphate isomerase (TPI), EC 5.3.1.1
   Dihydroxyacetone phosphate <=> Glyceraldehyde 3-phosphate  (cytosol)
   Genes: CHCC5614_ID_23_69

12. Fructose-bisphosphatase (FBP), EC 3.1.3.11
   D-Fructose 1,6-bisphosphate + H2O => D-Fructose 6-phosphate + Phosphate  (cytosol)
   Genes: CHCC5614_ID_8_20

13. Phosphofructokinase (PFK), EC 2.7.1.11
   ATP + D-Fructose 6-phosphate => ADP + D-Fructose 1,6-bisphosphate + H+  (cytosol)
   Genes: CHCC5614_ID_5_22

14. Glucose-6-phosphate isomerase (PGI), EC 5.3.1.9
   D-Glucose 6-phosphate <=> D-Fructose 6-phosphate  (cytosol)
   Genes: CHCC5614_ID_15_10

15. Glucose-6-phosphate phosphatase (G6PP), EC 3.1.3.9
   D-Glucose 6-phosphate + H2O => D-Glucose + Phosphate  (cytosol)
   Genes: CHCC5614_ID_34_4

16. Hexokinase (D-glucose:ATP) (HEX1), EC 2.7.1.2
   ATP + D-Glucose => ADP + D-Glucose 6-phosphate + H+  (cytosol)
   Genes: CHCC5614_ID_23_42 or CHCC5614_ID_26_97 or CHCC5614_ID_56_15

17. Glycogen phosphorylase (GLCP)
   Glycogen + Phosphate => D-Glucose 1-phosphate  (cytosol)
   Genes: CHCC5614_ID_7_34

18. Glucose-1-phosphate adenylyltransferase (GLGC), EC 2.7.7.27
   ATP + D-Glucose 1-phosphate + H+ => ADPglucose + Diphosphate  (cytosol)
   Genes: CHCC5614_ID_5_27 or CHCC5614_ID_7_36 or CHCC5614_ID_7_37

19. Glycogen synthase (ADPGlc) (GLCS1), EC 2.4.1.21
   ADPglucose => ADP + Glycogen + H+  (cytosol)
   Genes: CHCC5614_ID_7_35